Organism: Bos taurus
Category: Metabolite Pathway / Metabolic
Propagated by homology from SMP0023271

Summary
A triglyceride (TG, triacylglycerol, TAG, or triacylglyceride) is an ester derived from glycerol and three fatty acids. Triglycerides are the main constituents of body fat in humans and other animals, as well as vegetable fat. They are also present in the blood to enable the bidirectional transference of adipose fat and blood glucose from the liver, and are a major component of human skin oils (Wikipedia). De novo biosynthesis of triglycerides is also known as the phosphatidic acid pathway, and it is mainly associated with the liver and adipose tissue. All membrane-localized enzymes are coloured dark green in the image. First, dihydroxyacetone phosphate (or glycerone phosphate) from glycolysis is used by the cytosolic enzyme glycerol-3-phosphate dehydrogenase [NAD(+)] to synthesize sn-glycerol 3-phosphate. Second, the mitochondrial outer membrane enzyme glycerol-3-phosphate acyltransferase esterifies an acyl-group to the sn-1 position of sn-glycerol 3-phosphate to form 1-acyl-sn-glycerol 3-phosphate (lysophosphatidic acid or LPA). The next three steps are localized to the endoplasmic reticulum membrane. The enzyme 1-acyl-sn-glycerol-3-phosphate acyltransferase converts LPA into phosphatidic acid (1,2-diacyl-sn-glycerol 3-phosphate) by esterifying an acyl-group to the sn-2 position of the glycerol backbone. Next, magnesium-dependent phosphatidate phosphatase catalyzes the conversion of phosphatidic acid into diacylglycerol. Last, the enzyme diacylglycerol O-acyltransferase synthesizes triacylglycerol from diacylglycerol and a fatty acyl-CoA.

Steps
1. NADH + Dihydroxyacetone phosphate + Hydrogen Ion => NAD + Glycerol 3-phosphate; enzyme: Glycerol-3-phosphate dehydrogenase [NAD(+)], cytoplasmic (GPD1)
2. Meadoyl-CoA + Glycerol 3-phosphate => Coenzyme A + LPA(20:3(5Z,8Z,11Z)/0:0); enzyme: Dihydroxyacetone phosphate acyltransferase (GNPAT)
3. Transport: LPA(20:3(5Z,8Z,11Z)/0:0) [Mitochondrial Outer Membrane] => LPA(20:3(5Z,8Z,11Z)/0:0) [Endoplasmic Reticulum Membrane]
4. LPA(20:3(5Z,8Z,11Z)/0:0) + Docosadienoyl-CoA => Coenzyme A + PA(20:3(5Z,8Z,11Z)/22:2(13Z,16Z)); enzyme: 1-acyl-sn-glycerol-3-phosphate acyltransferase alpha (AGPAT1)
5. Water + PA(20:3(5Z,8Z,11Z)/22:2(13Z,16Z)) => DG(20:3(5Z,8Z,11Z)/22:2(13Z,16Z)/0:0) + Phosphate; enzyme: Lipin 1 (LPIN1)
6. DG(20:3(5Z,8Z,11Z)/22:2(13Z,16Z)/0:0) + Adrenoyl-CoA => Coenzyme A + TG(20:3(5Z,8Z,11Z)/22:2(13Z,16Z)/22:4(7Z,10Z,13Z,16Z)); enzyme: Diacylglycerol O-acyltransferase 1 (DGAT1)

Linked pathways
Glycolysis via Dihydroxyacetone phosphate

Proteins
Glycerol-3-phosphate dehydrogenase [NAD(+)], cytoplasmic (GPD1, Q5EA88); Dihydroxyacetone phosphate acyltransferase (GNPAT, A4IF87); Lipin 1 (LPIN1, E1BPE8); Diacylglycerol O-acyltransferase 1 (DGAT1, Q8MK44); 1-acyl-sn-glycerol-3-phosphate acyltransferase alpha (AGPAT1, Q95JH2)

Metabolites
Adrenoyl-CoA; Coenzyme A; DG(20:3(5Z,8Z,11Z)/22:2(13Z,16Z)/0:0); Dihydroxyacetone phosphate; Docosadienoyl-CoA; Glycerol 3-phosphate; Hydrogen Ion; LPA(20:3(5Z,8Z,11Z)/0:0); Meadoyl-CoA; NAD; NADH; PA(20:3(5Z,8Z,11Z)/22:2(13Z,16Z)); Phosphate; TG(20:3(5Z,8Z,11Z)/22:2(13Z,16Z)/22:4(7Z,10Z,13Z,16Z)); Water

References
PMID 8944226, PMID 16305752, PMID 11860120, PMID 19393038, PMID 11827942, PMID 12077321

Pathway: De Novo Triacylglycerol Biosynthesis TG(20:3(5Z,8Z,11Z)/22:2(13Z,16Z)/22:4(7Z,10Z,13Z,16Z)) (SMP0076669, PW077685)